155615.5 (emmamglass/PATHGENN): Purine metabolism
Organism: Fusobacterium nucleatum
56 reactions and 55 genes.
The model file names no subsystems; reactions are grouped by the subsystem or pathway that their identifiers have in BiGG, VMH, KEGG or MetaCyc, so a group may be only a fragment of its pathway.
Gene identifiers with a prefix, such as fnt:HMPREF0405_00783, appear to be sequence matches in KEGG and can belong to other species.

reaction | equation | compartment | EC | gene rule | PMID
rxn28100_c: Glutamine Ribosylpyrophosphate 5-Phosphate Amidotransferase | L-Glutamine + PRPP + H2O → PPi + L-Glutamate + 5-Phosphoribosylamine + H+ | cytosol | 2.4.2.14 | fnt:HMPREF0405_00783 | -
rxn27916_c: Phosphoribosylglycinamide Synthetase | ATP + Glycine + 5-Phosphoribosylamine → ADP + Phosphate + H+ + GAR | cytosol | 6.3.4.13 | fnc:HMPREF0946_00448 | -
rxn32750_c: Phosphoribosylglycinamide Formyltransferase | 10-Formyltetrahydrofolate + GAR ⇌ H+ + Tetrahydrofolate + N-Formyl-GAR | cytosol | 2.1.2.2 | fnt:HMPREF0405_02074 | -
rxn27692_c: 10-Formyltetrahydrofolate:5'-phosphoribosyl-5-amino-4- | 10-Formyltetrahydrofolate + AICAR ⇌ FAICAR + Tetrahydrofolate | cytosol | 2.1.2.3 | fnt:HMPREF0405_00786 | -
rxn30710_c: IMP 1,2-hydrolase (decyclizing) | FAICAR → H2O + IMP | cytosol | 2.1.2.3, 3.5.4.10 | fnt:HMPREF0405_00786 | -
rxn27686_c: ADENYLOSUCCINATE-SYNTHASE-RXN | IMP + GTP + L-Aspartate → Adenylosuccinate + Phosphate + GDP + 2 H+ | cytosol | 6.3.4.4 | fnc:HMPREF0946_01666 | -
rxn27708_c: 6-N-(1,2-dicarboxyethyl)AMP AMP-lyase | Adenylosuccinate ⇌ AMP + Fumarate | cytosol | 4.3.2.2 | fnc:HMPREF0946_00872 | -
rxn35698_c: 6-N-(1,2-Dicarboxyethyl)Amp Amp-Lyase | SAICAR ⇌ Fumarate + AICAR | cytosol | 4.3.2.2 | fnc:HMPREF0946_00872 | -
rxn27944_c: IMP dehydrogenase | H2O + NAD + IMP ⇌ XMP + NADH + H+ | cytosol | 1.1.1.205 | fnt:HMPREF0405_02144 | -
rxn27919_c: Gmp Synthetase | ATP + NH3 + XMP → PPi + AMP + 3 H+ + GMP | cytosol | 6.3.4.1, 6.3.5.2 | fnu:FN1444 | -
rxn32176_c: Guanylate Kinase | ATP + H+ + GMP ⇌ ADP + GDP | cytosol | 2.7.4.8 | fnc:HMPREF0946_01950 | -
rxn38134_c: GMP synthase | H2O + ATP + L-Glutamine + XMP → PPi + AMP + L-Glutamate + 3 H+ + GMP | cytosol | 6.3.5.2 | fnu:FN1444 | -
rxn32174_c: Phosphoribosylformylglycinamidine Synthase | H2O + ATP + L-Glutamine + N-Formyl-GAR → ADP + Phosphate + L-Glutamate + H+ + 5'-Phosphoribosylformylglycinamidine | cytosol | 6.3.5.3 | fus:HMPREF0409_00716 | -
rxn32851_c: Phosphoribosylformylglycinamidine Cyclo-Ligase | 5'-Phosphoribosylformylglycinamidine + ATP ⇌ AIR + ADP + Phosphate + H+ | cytosol | 6.3.3.1 | fnc:HMPREF0946_00452 | -
rxn27685_c: Adenylokinase | ATP + AMP + H+ ⇌ 2 ADP | cytosol | 2.7.4.3 | fnc:HMPREF0946_00759 | -
rxn33490_c: Sulfate Adenylyltransferase | APS + PPi → Sulfate + ATP | cytosol | 2.7.7.4 | pmob:HG718_01310 or ate:Athe_1194 or asol:BEN76_08350 or azm:DM194_02820 or nmv:NITMOv2_0338 | -
rxn27688_c: Adenylylsulfate Kinase | ATP + APS ⇌ 3-phosphoadenylylsulfate + ADP + H+ | cytosol | 2.7.1.25 | pmob:HG718_01310 or cer:RGRSB_0127 or azm:DM194_02820 or nmv:NITMOv2_0338 | -
rxn28560_c: Adp-Ribose Pyrophosphatase | ADPribose + H2O → ribose-5-phosphate + AMP + 2 H+ | cytosol | 3.6.1.-, 3.6.1.13, 3.6.1.21 | fnc:HMPREF0946_00232 or fnc:HMPREF0946_00344 | -
rxn38233_c: 3.6.4.9-RXN | H2O + ATP → ADP + Phosphate + H+ | cytosol | 3.6.1.15, 3.6.1.3, 3.6.1.5 | cfm:BJL90_02685 or mhw:ACT01_02145 or ccl:Clocl_2208 or saf:SULAZ_1426 or ful:C4N20_00715 or fnt:HMPREF0405_01518 | -
rxn30429_c: 2'-Deoxyguanosine 5'-diphosphate:oxidized-thioredoxin | GDP + trdrd ⇌ dGDP + H2O + trdox | cytosol | 1.17.4.1 | psor:RSJ16_14285 or fus:HMPREF0409_02127 or fhw:RN87_02825 | -
rxn32939_c: Dgmp Phosphotransferase | dGMP + ATP + H+ ⇌ ADP + dGDP | cytosol | 2.7.4.12, 2.7.4.8 | fnc:HMPREF0946_01950 | -
rxn35430_c: dATP:pyruvate O2-phosphotransferase | Phosphoenolpyruvate + H+ + dGDP ⇌ Pyruvate + dGTP | cytosol | 2.7.1.40 | fnc:HMPREF0946_02061 | -
rxn35442_c: GTP:pyruvate 2-O-phosphotransferase | GDP + Phosphoenolpyruvate + H+ ⇌ Pyruvate + GTP | cytosol | 2.7.1.40 | fnc:HMPREF0946_02061 | -
rxn35439_c: dATP:pyruvate 2-O-phosphotransferase | Phosphoenolpyruvate + H+ + dADP ⇌ dATP + Pyruvate | cytosol | 2.7.1.40 | fnc:HMPREF0946_02061 | -
rxn01352_c: dGTP triphosphohydrolase | dGTP + H2O ⇌ Deoxyguanosine + Triphosphate + H+ | cytosol | 3.1.5.1 | acta:C1701_22355 or lvs:LOKVESSMR4R_01654 | -
rxn32974_c: 2'-Deoxyguanosine 5'-triphosphate diphosphohydrolase | H2O + dGTP → PPi + 2 H+ + dGMP | cytosol | 3.6.1.-, 3.6.1.19 | cst:CLOST_0588 or ntr:B0W44_04475 | -
rxn30428_c: 2'-Deoxyadenosine 5'-diphosphate:oxidized-thioredoxin | ADP + trdrd ⇌ H2O + dADP + trdox | cytosol | 1.17.4.1 | psor:RSJ16_14285 or fus:HMPREF0409_02127 or fhw:RN87_02825 | -
rxn32473_c: Atp:Damp Phosphotransferase | dAMP + ATP + H+ ⇌ dADP + ADP | cytosol | 2.7.4.11, 2.7.4.3 | fnc:HMPREF0946_00759 | -
rxn35431_c: APS:ATP adenylyltransferase | ATP + APS → AppppA + Sulfate + H+ | cytosol | 2.7.7.53 | pfi:PFC_04760 | -
rxn35438_c: Bis(5'-Nucleosyl)-Tetraphosphatase (Symmetrical) | H2O + AppppA ⇌ 2 ADP | cytosol | 3.6.1.41 | bbay:A4V04_08670 or mht:D648_14340 | -
rxn35428_c: ADP:ATP adenylyltransferase | ATP + ADP → Phosphate + H+ + AppppA | cytosol | 2.7.7.53 | pfi:PFC_04760 | -
rxn32386_c: Diphosphate 5-Phospho-Alpha-D-Ribosyltransferase | PRPP + Guanine → GMP + PPi + H+ | cytosol | 2.4.2.22, 2.4.2.7, 2.4.2.8 | fnc:HMPREF0946_01819 or fnc:HMPREF0946_01173 or syf:Synpcc7942_2454 or fnc:HMPREF0946_01024 | -
rxn03039_c: 1-(5'-Phosphoribosyl)-5-Amino-4-Imidazolecarboxamide:Pyrophosphate Phosphoribosyltransferase | 5-Amino-4-imidazolecarboxyamide + PRPP → AICAR + PPi + H+ | cytosol | 2.4.2.7 | fnc:HMPREF0946_01819 or fnc:HMPREF0946_01173 or syf:Synpcc7942_2454 | -
rxn35429_c: Adenylate Cyclase, Nucleus | ATP → cAMP + PPi + H+ | cytosol | 4.6.1.1 | sok:D0B54_20820 or ter:Tery_3412 or txi:TH3_20805 or sulr:B649_05835 | -
rxn35432_c: Adenosine 3',5'-Phosphate 5'-Nucleotidohydrolase, Nucleus | H2O + cAMP → AMP + H+ | cytosol | 3.1.4.17, 3.1.4.53 | barb:AOA66_0245 | -
rxn35443_c: Guanylate Cyclase, Nucleus | GTP → cGMP + PPi + H+ | cytosol | 4.6.1.1, 4.6.1.2 | sok:D0B54_20820 or ter:Tery_3412 or txi:TH3_20805 or sulr:B649_05835 | -
rxn02518_c: 2'-Deoxyinosine-5'-triphosphate pyrophosphohydrolase | dITP + H2O → dIMP + PPi + 2 H+ | cytosol | 3.6.1.-, 3.6.1.19 | cst:CLOST_0588 or ntr:B0W44_04475 | -
rxn01962_c: XTP pyrophosphohydrolase | XTP + H2O → PPi + 2 H+ + XMP | cytosol | 3.6.1.-, 3.6.1.19, 3.6.1.66 | cst:CLOST_0588 or ntr:B0W44_04475 | -
rxn33568_c: GTP diphosphohydrolase (diphosphate-forming) | H2O + GTP → PPi + 2 H+ + GMP | cytosol | 3.6.1.19, 3.6.1.8 | cst:CLOST_0588 or ntr:B0W44_04475 | -
rxn32148_c: Inosine 5'-triphosphate pyrophosphohydrolase | H2O + ITP → PPi + 2 H+ + IMP | cytosol | 3.6.1.-, 3.6.1.19, 3.6.1.8 | cst:CLOST_0588 or ntr:B0W44_04475 | -
rxn33193_c: Gtp Diphosphokinase | ATP + GTP ⇌ AMP + 2 H+ + Guanosine 5'-triphosphate,3'-diphosphate | cytosol | 2.7.6.5 | fnc:HMPREF0946_00397 or fnc:HMPREF0946_01172 | -
rxn33412_c: Guanosine-5'-Triphosphate,3'-Diphosphate Pyrophosphatase | Guanosine 5'-triphosphate,3'-diphosphate + H2O → Guanosine 3',5'-bis(diphosphate) + Phosphate + H+ | cytosol | 3.6.1.11, 3.6.1.40 | tav:G4V39_10830 or fnc:HMPREF0946_00341 or tid:Thein_0147 | -
rxn33062_c: Guanosine-3',5'-bis(diphosphate) 3'-pyrophosphohydrolase | H2O + Guanosine 3',5'-bis(diphosphate) → PPi + GDP | cytosol | 3.1.7.2 | fnc:HMPREF0946_01172 | -
rxn01446_c: Deoxyguanosine:orthophosphate ribosyltransferase | deoxyribose-1-phosphate + Guanine → Phosphate + Deoxyguanosine | cytosol | 2.4.2.1, 2.4.2.4 | apv:Apar_0977 or fnu:FN0435 | -
rxn30188_c: Purine Nucleoside Phosphorylase | Adenosine + Phosphate ⇌ Adenine + Ribose 1-phosphate | cytosol | 2.4.2.1 | apv:Apar_0977 or fnu:FN0435 | -
rxn38024_c: ADENPRIBOSYLTRAN-RXN | Adenine + PRPP → PPi + AMP + H+ | cytosol | 2.4.2.7, 2.4.2.8 | fnc:HMPREF0946_01819 or fnc:HMPREF0946_01173 or syf:Synpcc7942_2454 or fnc:HMPREF0946_01024 | -
rxn01859_c: Deoxyadenosine:orthophosphate ribosyltransferase | Adenine + deoxyribose-1-phosphate → Deoxyadenosine + Phosphate | cytosol | 2.4.2.1 | apv:Apar_0977 or fnu:FN0435 | -
rxn01508_c: ATP:deoxyadenosine 5'-phosphotransferase | ATP + Deoxyadenosine ⇌ ADP + H+ + dAMP | cytosol | 2.7.1.76 | - | -
rxn01358_c: Inosine:Phosphate Alpha-D-Ribosyltransferase | HYXN + Ribose 1-phosphate → Inosine + Phosphate | cytosol | 2.4.2.1, 2.4.2.15 | apv:Apar_0977 or fnu:FN0435 | -
rxn33382_c: Xanthosine:Orthophosphate Ribosyltransferase | XAN + Ribose 1-phosphate → Xanthosine + Phosphate | cytosol | 2.4.2.-, 2.4.2.1 | apv:Apar_0977 or fnu:FN0435 | -
rxn30189_c: Purine Nucleoside Phosphorylase | Guanine + Ribose 1-phosphate → Guanosine + Phosphate | cytosol | 2.4.2.1, 2.4.2.15 | apv:Apar_0977 or fnu:FN0435 | -
rxn01985_c: Deoxyinosine:orthophosphate ribosyltransferase | HYXN + deoxyribose-1-phosphate → Deoxyinosine + Phosphate | cytosol | 2.4.2.1, 2.4.2.4 | apv:Apar_0977 or fnu:FN0435 | -
rxn05115_c: 5-carboxyamino-1-(5-phospho-D-ribosyl)imidazole carboxymutase | 5'-Phosphoribosyl-4-carboxy-5-aminoimidazole → 5-phosphoribosyl-5-carboxyaminoimidazole + H+ | cytosol | 5.4.99.18 | fnt:HMPREF0405_00781 | -
rxn32969_c: Hypoxanthine Phosphoribosyltransferase | PRPP + HYXN → PPi + H+ + IMP | cytosol | 2.4.2.8 | fnc:HMPREF0946_01024 | -
rxn33365_c: Xmp:Pyrophosphate Phosphoribosyltransferase | PRPP + XAN → PPi + H+ + XMP | cytosol | 2.4.2.22, 2.4.2.8 | fnc:HMPREF0946_01024 | -
rxn37546_c: Phosphoribosylaminoimidazole-Succinocarboxamide Synthetase | ATP + L-Aspartate + 5'-Phosphoribosyl-4-carboxy-5-aminoimidazole → ADP + Phosphate + 2 H+ + SAICAR | cytosol | 6.3.2.6 | fnt:HMPREF0405_00782 | -

Genes: fnt:HMPREF0405_00783, acta:C1701_22355, lvs:LOKVESSMR4R_01654, fnc:HMPREF0946_00452, tav:G4V39_10830, fnc:HMPREF0946_00341, tid:Thein_0147, fnc:HMPREF0946_00759, pmob:HG718_01310, ate:Athe_1194, asol:BEN76_08350, azm:DM194_02820, nmv:NITMOv2_0338, cer:RGRSB_0127, fnt:HMPREF0405_02074, fnc:HMPREF0946_00232, fnc:HMPREF0946_00344, cfm:BJL90_02685, mhw:ACT01_02145, ccl:Clocl_2208, saf:SULAZ_1426, ful:C4N20_00715, fnt:HMPREF0405_01518, psor:RSJ16_14285, fus:HMPREF0409_02127, fhw:RN87_02825, pfi:PFC_04760, bbay:A4V04_08670, mht:D648_14340, fnc:HMPREF0946_01819, fnc:HMPREF0946_01173, syf:Synpcc7942_2454, fnc:HMPREF0946_01024, sok:D0B54_20820, ter:Tery_3412, txi:TH3_20805, sulr:B649_05835, fnc:HMPREF0946_01666, fnc:HMPREF0946_01950, fnt:HMPREF0405_00786, fnt:HMPREF0405_02144, cst:CLOST_0588, ntr:B0W44_04475, fnc:HMPREF0946_00397, fnc:HMPREF0946_01172, barb:AOA66_0245, apv:Apar_0977, fnu:FN0435, fnt:HMPREF0405_00781, fnc:HMPREF0946_00872, fnc:HMPREF0946_02061, fnu:FN1444, fnc:HMPREF0946_00448, fnt:HMPREF0405_00782, fus:HMPREF0409_00716